# Cardiolipin Biosynthesis CL(18:0/18:0/22:5(7Z,10Z,13Z,16Z,19Z)/20:4(5Z,8Z,11Z,14Z)) (SMP0093555, PW094576)

Organism: Rattus norvegicus
Category: Metabolic

## Summary
Cardiolipin (CL) is an important component of the inner mitochondrial membrane where it constitutes about 20% of the total lipid composition. It is essential for the optimal function of numerous enzymes that are involved in mitochondrial energy metabolism (Wikipedia). Cardiolipin biosynthesis occurs mainly in the mitochondria, but there also exists an alternative synthesis route for CDP-diacylglycerol that takes place in the endoplasmic reticulum. This second route may supplement this pathway. All membrane-localized enzymes are coloured dark green in the image. First, dihydroxyacetone phosphate (or glycerone phosphate) from glycolysis is used by the cytosolic enzyme glycerol-3-phosphate dehydrogenase [NAD(+)] to synthesize sn-glycerol 3-phosphate. Second, the mitochondrial outer membrane enzyme glycerol-3-phosphate acyltransferase esterifies an acyl-group to the sn-1 position of sn-glycerol 3-phosphate to form 1-acyl-sn-glycerol 3-phosphate (lysophosphatidic acid or LPA). Third, the enzyme 1-acyl-sn-glycerol-3-phosphate acyltransferase converts LPA into phosphatidic acid (PA or 1,2-diacyl-sn-glycerol 3-phosphate) by esterifying an acyl-group to the sn-2 position of the glycerol backbone. PA is then transferred to the inner mitochondrial membrane to continue cardiolipin synthesis. Fourth, magnesium-dependent phosphatidate cytidylyltransferase catalyzes the conversion of PA into CDP-diacylglycerol. Fifth, CDP-diacylglycerol--glycerol-3-phosphate 3-phosphatidyltransferase synthesizes phosphatidylglycerophosphate (PGP). Sixth, phosphatidylglycerophosphatase and protein-tyrosine phosphatase dephosphorylates PGP to form phosphatidylglycerol (PG). Last, cardiolipin synthase catalyzes the synthesis of cardiolipin by transferring a phosphatidyl group from a second CDP-diacylglycerol to PG. It requires a divalent metal cation cofactor.

## Reactions
1. NADH + Dihydroxyacetone phosphate + Hydrogen Ion => NAD + Glycerol 3-phosphate; enzyme: Glycerol-3-phosphate dehydrogenase [NAD(+)], cytoplasmic (Gpd1l)
2. Stearoyl-CoA + Glycerol 3-phosphate => Coenzyme A + LPA(18:0/0:0); enzyme: Glycerol-3-phosphate acyltransferase 2, mitochondrial (Gpat2)
3. Stearoyl-CoA + LPA(18:0/0:0) => Coenzyme A + PA(18:0/18:0); enzyme: 1-acylglycerol-3-phosphate O-acyltransferase 1
4. Transport: PA(18:0/18:0) [Mitochondrial Outer Membrane] => PA(18:0/18:0) [Mitochondrial Inner Membrane]
5. Cytidine triphosphate + PA(18:0/18:0) => Pyrophosphate + CDP-DG(18:0/18:0); enzyme: Phosphatidate cytidylyltransferase (Cds2); EC 2.7.7.41
6. CDP-DG(18:0/18:0) + Glycerol 3-phosphate => Cytidine monophosphate + PGP(18:0/18:0); enzyme: CDP-diacylglycerol--glycerol-3-phosphate 3-phosphatidyltransferase (Pgs1); EC 2.7.8.5
7. Water + PGP(18:0/18:0) => PG(18:0/18:0) + Phosphate; enzyme: Phosphatidylglycerophosphatase and protein-tyrosine phosphatase 1 (Ptpmt1)
8. PG(18:0/18:0) + CDP-DG(22:5(7Z,10Z,13Z,16Z,19Z)/20:4(5Z,8Z,11Z,14Z)) => Cytidine monophosphate + CL(18:0/18:0/22:5(7Z,10Z,13Z,16Z,19Z)/20:4(5Z,8Z,11Z,14Z)); enzyme: Cardiolipin synthase (CMP-forming) (Crls1)

## Linked pathways
Glycolysis via Dihydroxyacetone phosphate

## Proteins
Phosphatidate cytidylyltransferase (Cds2, G3V8W2); Phosphatidylglycerophosphatase and protein-tyrosine phosphatase 1 (Ptpmt1, G3V7B6); CDP-diacylglycerol--glycerol-3-phosphate 3-phosphatidyltransferase (Pgs1, D4A5W8); Cardiolipin synthase (CMP-forming) (Crls1, Q5U2V5); Glycerol-3-phosphate dehydrogenase [NAD(+)] (Gpd1l, D3ZAP9); Glycerol-3-phosphate acyltransferase 2, mitochondrial (Gpat2, D3ZI76); 1-acylglycerol-3-phosphate O-acyltransferase 1

## Metabolites
CDP-DG(18:0/18:0); CDP-DG(22:5(7Z,10Z,13Z,16Z,19Z)/20:4(5Z,8Z,11Z,14Z)); CL(18:0/18:0/22:5(7Z,10Z,13Z,16Z,19Z)/20:4(5Z,8Z,11Z,14Z)); Coenzyme A; Cytidine monophosphate; Cytidine triphosphate; Dihydroxyacetone phosphate; Glycerol 3-phosphate; Hydrogen Ion; LPA(18:0/0:0); NAD; NADH; PA(18:0/18:0); PG(18:0/18:0); PGP(18:0/18:0); Phosphate; Pyrophosphate; Stearoyl-CoA; Water